Alanine and aspartate metabolism in Streptococcus pneumoniae BS458
Subsystem of AGORA2 Streptococcus pneumoniae BS458, a genome-scale metabolic model of Streptococcus pneumoniae BS458, version 2.01. It holds 9 reactions and 9 genes.

1. L-alanine dehydrogenase, EC 1.4.1.1
   L-alanine + H2O + NAD+ → H+ + NADH + Ammonium + Pyruvate  (cytosol)
   Genes: 512769.4.1758.peg or 512769.4.1759.peg

2. Alanine Racemase, EC 5.1.1.1
   L-alanine ⇌ D-alanine  (cytosol)
   Genes: 512769.4.2104.peg

3. D-alanine--D-alanine ligase (EC 6.3.2.4)
   2 D-alanine + ATP → ADP + D-Alanyl-D-alanine + H+ + phosphate  (cytosol)

4. Argininosuccinate Lyase, EC 4.3.2.1
   N(omega)-(L-Arginino)succinate ⇌ L-arginine + Fumarate  (cytosol)
   Genes: 512769.4.1224_25.peg

5. Argininosuccinate Synthase, EC 6.3.4.5
   L-aspartate + ATP + L-citrulline → AMP + N(omega)-(L-Arginino)succinate + H+ + Diphosphate  (cytosol)
   Genes: 512769.4.2202_23.peg

6. Asparagine Synthase (Glutamine-Hydrolysing), EC 6.3.5.4
   L-aspartate + ATP + L-glutamine + H2O → AMP + L-asparagine + L-glutamate + H+ + Diphosphate  (cytosol)
   Genes: 512769.4.243_11.peg

7. L-Asparagine Amidohydrolase / Cyanoamino Acid Metabolism / Nitrogen Metabolism Ec:3.5.1.1 Ec:3.5.1.38
   L-asparagine + H2O → L-aspartate + Ammonium  (cytosol)
   Genes: 512769.4.326_15.peg

8. asparagine synthetase, EC 6.3.1.1
   L-aspartate + ATP + Ammonium → AMP + L-asparagine + H+ + Diphosphate  (cytosol)
   Genes: 512769.4.298.peg

9. Aspartate Transaminase, EC 2.6.1.1
   2-Oxoglutarate + L-aspartate ⇌ L-glutamate + Oxaloacetate  (cytosol)
   Genes: 512769.4.1643.peg

Genes: 512769.4.1758.peg, 512769.4.1759.peg, 512769.4.2104.peg, 512769.4.1224_25.peg, 512769.4.2202_23.peg, 512769.4.243_11.peg, 512769.4.298.peg, 512769.4.1643.peg, 512769.4.326_15.peg